sucrose degradation IV (sucrose phosphorylase) in an organism or community that the file does not name
Subsystem of MGYG000311580.gff (ParkinsonLab/ChickenGIT_modeling), a genome-scale metabolic model of an organism or community that the file does not name. It holds 9 reactions and 2 genes.

reaction | equation | compartment | EC | gene rule | PMID
rxn00704_c0: alpha-D-Glucose 1-phosphate 1,6-phosphomutase | Glucose-1-phosphate ⇌ D-glucose-6-phosphate | cytosol | 5.4.2.2, 2.7.5.1 | MGYG000311580_1_177042_178574 | -
rxn00558_c0: D-glucose-6-phosphate aldose-ketose-isomerase | D-glucose-6-phosphate ⇌ D-fructose-6-phosphate | cytosol | 5.3.1.9 | MGYG000311580_18_4418_5785 | -
rxn02380_c0: beta-D-Glucose 6-phosphate ketol-isomerase | beta-D-Glucose 6-phosphate ⇌ D-fructose-6-phosphate | cytosol | 5.3.1.9 | MGYG000311580_18_4418_5785 | -
rxn01977_c0: alpha-D-Glucose 6-phosphate ketol-isomerase | D-glucose-6-phosphate ⇌ beta-D-Glucose 6-phosphate | cytosol | 5.3.1.9 | MGYG000311580_18_4418_5785 | -
rxn12204_c0: alpha-D-glucose 1,6-phosphomutase | Glucose-1-phosphate ⇌ beta-D-Glucose 6-phosphate | cytosol | 5.4.2.2, 2.7.5.1 | MGYG000311580_1_177042_178574 | -
rxn00778_c0: D-Ribose 1,5-phosphomutase | Ribose 1-phosphate ⇌ ribose-5-phosphate | cytosol | 5.4.2.2, 2.7.5.1 | MGYG000311580_1_177042_178574 | -
rxn02379_c0: alpha-D-Hexose 1-phosphate 1,6-phosphomutase | alpha-D-Hexose 1-phosphate ⇌ alpha-D-Hexose 6-phosphate | cytosol | 5.4.2.2, 2.7.5.1 | MGYG000311580_1_177042_178574 | -
rxn15115_c0: D-Ribose 1,5-phosphomutase | Ribose 1-phosphate ⇌ alpha-D-Ribose 5-phosphate | cytosol | 5.4.2.2, 2.7.5.1 | MGYG000311580_1_177042_178574 | -
rxn15364_c0: alpha-D-Glucose 6-phosphate ketol-isomerase | 6-O-phosphonato-alpha-D-glucopyranose ⇌ 6-O-phosphonato-beta-D-fructofuranose | cytosol | 5.3.1.9 | MGYG000311580_18_4418_5785 | -